Path2Models BMID000000142647: Fatty acid biosynthesis
Organism: Synechocystis sp. PCC 6803 substr. PCC-P
45 reactions and 15 genes.
The model assigns no subsystems; reactions are grouped by the KEGG pathway of their KEGG reaction, so a group may be only a fragment of its pathway. Arrows are two-way because the pipeline did not curate directions.

- H(+) + NADH(2-) + (2E)-Octadecenoyl-[acp] <=> Octadecanoyl-[acyl-carrier protein] + NAD(+) in the intracellular. R07765 (EC 1.3.1.93), encoded by SYNPCCP_0460.
- Oleoyl-[acyl-carrier protein] + 2 H2O + an oxidized electron acceptor <=> Octadecanoyl-[acyl-carrier protein] + AH2 + dioxygen in the intracellular. Acyl-[acyl-carrier-protein],hydrogen-donor:oxygen oxidoreductase (EC 1.14.19.2), encoded by SYNPCCP_2536.
- H(+) + NADH(2-) + trans-Hexadec-2-enoyl-[acp] <=> NAD(+) + palmitoyl-[acyl-carrier protein] in the intracellular. Hexadecanoyl-[acyl-carrier protein]:malonyl-CoA C-acyltransferase(decarboxylating, oxoacyl- and enoyl-reducing) (EC 1.3.1.9, 2.3.1.86), encoded by SYNPCCP_0460.
- CO(2) + 3-Oxostearoyl-[acp] + holo-[acyl-carrier protein] <=> carboxyacetyl-[acyl-carrier protein] + palmitoyl-[acyl-carrier protein] in the intracellular. R07762 (EC 2.3.1.179, 2.3.1.199, 2.3.1.41), encoded by SYNPCCP_0736 or SYNPCCP_1514.
- H(+) + trans-Hexadec-2-enoyl-[acp] + NADPH <=> NADP(+) + palmitoyl-[acyl-carrier protein] in the intracellular. Hexadecanoyl-[acyl-carrier protein:malonyl-CoA C-acyltransferase(decarboxylating, oxoacyl- and enoyl-reducing and thioester-hydrolysing) (EC 1.3.1.10, 2.3.1.85), encoded by SYNPCCP_0460.
- H(+) + 3-Oxostearoyl-[acp] + NADPH <=> 3-Hydroxyoctadecanoyl-[acp] + NADP(+) in the intracellular. R07763 (EC 1.1.1.100), encoded by SYNPCCP_1039 or SYNPCCP_2136.
- H2O + (2E)-Octadecenoyl-[acp] <=> 3-Hydroxyoctadecanoyl-[acp] in the intracellular. R07764 (EC 4.2.1.134), encoded by SYNPCCP_1330.
- H(+) + 3-oxopalmitoyl-[acyl-carrier protein] + NADPH <=> (3R)-3-Hydroxypalmitoyl-[acyl-carrier protein] + NADP(+) in the intracellular. (3R)-3-Hydroxypalmitoyl-[acyl-carrier-protein]:NADP+ oxidoreductase (EC 1.1.1.100, 2.3.1.85, 2.3.1.86), encoded by SYNPCCP_1039 or SYNPCCP_2136.
- H2O + trans-Hexadec-2-enoyl-[acp] <=> (3R)-3-Hydroxypalmitoyl-[acyl-carrier protein] in the intracellular. (3R)-3-Hydroxypalmitoyl-[acyl-carrier-protein] hydro-lyase (EC 2.3.1.85, 2.3.1.86, 4.2.1.59, 4.2.1.61), encoded by SYNPCCP_1330.
- H(+) + 3-Oxotetradecanoyl-[acp] + NADPH <=> (3R)-3-Hydroxytetradecanoyl-[acyl-carrier protein] + NADP(+) in the intracellular. (3R)-3-Hydroxytetradecanoyl-[acyl-carrier-protein]:NADP+ oxidoreductase (EC 1.1.1.100, 2.3.1.85, 2.3.1.86), encoded by SYNPCCP_1039 or SYNPCCP_2136.
- H2O + trans-Tetradec-2-enoyl-[acp] <=> (3R)-3-Hydroxytetradecanoyl-[acyl-carrier protein] in the intracellular. (3R)-3-Hydroxypalmitoyl-[acyl-carrier-protein] hydro-lyase (EC 2.3.1.85, 2.3.1.86, 4.2.1.59, 4.2.1.61), encoded by SYNPCCP_1330.
- H(+) + 3-Oxododecanoyl-[acp] + NADPH <=> (R)-3-Hydroxydodecanoyl-[acp] + NADP(+) in the intracellular. (3R)-3-Hydroxydodecanoyl-[acyl-carrier-protein]:NADP+ oxidoreductase (EC 1.1.1.100, 2.3.1.85, 2.3.1.86), encoded by SYNPCCP_1039 or SYNPCCP_2136.
- H2O + trans-Dodec-2-enoyl-[acp] <=> (R)-3-Hydroxydodecanoyl-[acp] in the intracellular. (3R)-3-Hydroxybutanoyl-[acyl-carrier-protein] hydro-lyase (EC 2.3.1.85, 2.3.1.86, 4.2.1.58, 4.2.1.59, 4.2.1.60, 4.2.1.61), encoded by SYNPCCP_1330.
- H(+) + 3-Oxodecanoyl-[acp] + NADPH <=> (3R)-3-Hydroxydecanoyl-[acyl-carrier protein] + NADP(+) in the intracellular. (3R)-3-Hydroxydecanoyl-[acyl-carrier-protein]:NADP+ oxidoreductase (EC 1.1.1.100, 2.3.1.85, 2.3.1.86), encoded by SYNPCCP_1039 or SYNPCCP_2136.
- H2O + trans-Dec-2-enoyl-[acp] <=> (3R)-3-Hydroxydecanoyl-[acyl-carrier protein] in the intracellular. (3R)-3-Hydroxybutanoyl-[acyl-carrier-protein] hydro-lyase (EC 2.3.1.85, 2.3.1.86, 4.2.1.58, 4.2.1.59, 4.2.1.60, 4.2.1.61), encoded by SYNPCCP_1330.
- H(+) + 3-Oxooctanoyl-[acp] + NADPH <=> (3R)-3-Hydroxyoctanoyl-[acyl-carrier protein] + NADP(+) in the intracellular. (3R)-3-Hydroxyoctanoyl-[acyl-carrier-protein]:NADP+ oxidoreductase (EC 1.1.1.100, 2.3.1.85, 2.3.1.86), encoded by SYNPCCP_1039 or SYNPCCP_2136.
- H2O + trans-Oct-2-enoyl-[acp] <=> (3R)-3-Hydroxyoctanoyl-[acyl-carrier protein] in the intracellular. (3R)-3-Hydroxybutanoyl-[acyl-carrier-protein] hydro-lyase (EC 2.3.1.85, 2.3.1.86, 4.2.1.58, 4.2.1.59, 4.2.1.61), encoded by SYNPCCP_1330.
- H(+) + 3-Oxohexanoyl-[acp] + NADPH <=> (R)-3-Hydroxyhexanoyl-[acp] + NADP(+) in the intracellular. (3R)-3-Hydroxyhexanoyl-[acyl-carrier-protein]:NADP+ oxidoreductase (EC 1.1.1.100, 2.3.1.85, 2.3.1.86), encoded by SYNPCCP_1039 or SYNPCCP_2136.
- H2O + trans-Hex-2-enoyl-[acp] <=> (R)-3-Hydroxyhexanoyl-[acp] in the intracellular. (3R)-3-Hydroxybutanoyl-[acyl-carrier-protein] hydro-lyase (EC 2.3.1.85, 2.3.1.86, 4.2.1.58, 4.2.1.59), encoded by SYNPCCP_1330.
- H(+) + acetoacetyl-[acyl-carrier protein] + NADPH <=> NADP(+) + (3R)-3-Hydroxybutanoyl-[acyl-carrier protein] in the intracellular. (3R)-3-Hydroxybutanoyl-[acyl-carrier protein]:NADP+ oxidoreductase (EC 1.1.1.100, 2.3.1.85, 2.3.1.86), encoded by SYNPCCP_1039 or SYNPCCP_2136.
- H2O + But-2-enoyl-[acyl-carrier protein] <=> (3R)-3-Hydroxybutanoyl-[acyl-carrier protein] in the intracellular. (3R)-3-Hydroxybutanoyl-[acyl-carrier-protein] hydro-lyase (EC 4.2.1.58, 4.2.1.59), encoded by SYNPCCP_1330.
- H(+) + trans-Tetradec-2-enoyl-[acp] + NADPH <=> NADP(+) + myristoyl-[acyl-carrier protein] in the intracellular. Tetradecanoyl-[acyl-carrier protein]:malonyl-CoA C-acyltransferase(decarboxylating, oxoacyl- and enoyl-reducing and thioester-hydrolysing) (EC 1.3.1.10, 2.3.1.85), encoded by SYNPCCP_0460.
- CO(2) + 3-oxopalmitoyl-[acyl-carrier protein] + holo-[acyl-carrier protein] <=> carboxyacetyl-[acyl-carrier protein] + myristoyl-[acyl-carrier protein] in the intracellular. Tetradecanoyl-[acyl-carrier protein]:malonyl-[acyl-carrier-protein] C-acyltransferase (decarboxylating) (EC 2.3.1.179, 2.3.1.180, 2.3.1.41, 2.3.1.85, 2.3.1.86), encoded by SYNPCCP_0736 or SYNPCCP_1514.
- acetyl-[acyl-carrier protein] + carboxyacetyl-[acyl-carrier protein] <=> acetoacetyl-[acyl-carrier protein] + CO(2) + holo-[acyl-carrier protein] in the intracellular. Acyl-[acyl-carrier-protein]:malonyl-[acyl-carrier-protein] C-acyltransferase (decarboxylating) (EC 2.3.1.179, 2.3.1.180, 2.3.1.41, 2.3.1.85, 2.3.1.86), encoded by SYNPCCP_1441 or SYNPCCP_0736 or SYNPCCP_1514.
- CoA + acetyl-[acyl-carrier protein] <=> acetyl-CoA(4-) + holo-[acyl-carrier protein] in the intracellular. acetyl-CoA:[acyl-carrier-protein] S-acetyltransferase (EC 2.3.1.179, 2.3.1.180, 2.3.1.38, 2.3.1.41, 2.3.1.85, 2.3.1.86), encoded by SYNPCCP_1441.
- CO(2) + 3-Oxotetradecanoyl-[acp] + holo-[acyl-carrier protein] <=> carboxyacetyl-[acyl-carrier protein] + a dodecanoyl-[acp] in the intracellular. dodecanoyl-[acyl-carrier-protein]:malonyl-[acyl-carrier-protein] C-acyltransferase (decarboxylating) (EC 2.3.1.179, 2.3.1.180, 2.3.1.41, 2.3.1.85, 2.3.1.86), encoded by SYNPCCP_0736 or SYNPCCP_1514.
- H(+) + NADH(2-) + trans-Dodec-2-enoyl-[acp] <=> a dodecanoyl-[acp] + NAD(+) in the intracellular. Dodecanoyl-[acyl-carrier protein]:malonyl-CoA C-acyltransferase(decarboxylating, oxoacyl- and enoyl-reducing) (EC 1.3.1.9, 2.3.1.86), encoded by SYNPCCP_0460.
- H(+) + trans-Dodec-2-enoyl-[acp] + NADPH <=> NADP(+) + a dodecanoyl-[acp] in the intracellular. Dodecanoyl-[acyl-carrier protein]: malonyl-CoA C-acyltransferase(decarboxylating, oxoacyl- and enoyl-reducing and thioester-hydrolysing) (EC 1.3.1.10, 2.3.1.85), encoded by SYNPCCP_0460.
- H2O + a dodecanoyl-[acp] <=> H(+) + laurate + holo-[acyl-carrier protein] in the intracellular. Dodecanoyl-[acyl-carrier-protein] hydrolase (EC 3.1.2.14, 3.1.2.21), no gene assigned.
- CO(2) + 3-Oxododecanoyl-[acp] + holo-[acyl-carrier protein] <=> decanoyl-[acyl-carrier protein] + carboxyacetyl-[acyl-carrier protein] in the intracellular. Decanoyl-[acyl-carrier protein]:malonyl-[acyl-carrier-protein] C-acyltransferase (decarboxylating) (EC 2.3.1.179, 2.3.1.180, 2.3.1.41, 2.3.1.85, 2.3.1.86), encoded by SYNPCCP_0736 or SYNPCCP_1514.
- H(+) + NADH(2-) + trans-Dec-2-enoyl-[acp] <=> decanoyl-[acyl-carrier protein] + NAD(+) in the intracellular. Decanoyl-[acyl-carrier protein]:malonyl-CoA C-acyltransferase(decarboxylating, oxoacyl- and enoyl-reducing) (EC 1.3.1.9, 2.3.1.86), encoded by SYNPCCP_0460.
- H(+) + trans-Dec-2-enoyl-[acp] + NADPH <=> decanoyl-[acyl-carrier protein] + NADP(+) in the intracellular. Decanoyl-[acyl-carrier protein]:malonyl-CoA C-acyltransferase(decarboxylating, oxoacyl- and enoyl-reducing and thioester-hydrolysing) (EC 1.3.1.10, 2.3.1.85), encoded by SYNPCCP_0460.
- H(+) + trans-Oct-2-enoyl-[acp] + NADPH <=> NADP(+) + octanoyl-[acyl-carrier protein] in the intracellular. Octanoyl-[acyl-carrier protein]:malonyl-CoA C-acyltransferase(decarboxylating, oxoacyl- and enoyl-reducing and thioester-hydrolysing) (EC 1.3.1.10, 2.3.1.85), encoded by SYNPCCP_0460.
- H(+) + trans-Hex-2-enoyl-[acp] + NADPH <=> Hexanoyl-[acp] + NADP(+) in the intracellular. Hexanoyl-[acyl-carrier protein]:oxoacyl- and enoyl-reducing and thioester-hydrolysing) (EC 1.3.1.10, 2.3.1.85), encoded by SYNPCCP_0460.
- CO(2) + 3-Oxooctanoyl-[acp] + holo-[acyl-carrier protein] <=> carboxyacetyl-[acyl-carrier protein] + Hexanoyl-[acp] in the intracellular. hexanoyl-[acyl-carrier protein]:malonyl-[acyl-carrier-protein] C-acyltransferase (decarboxylating) (EC 2.3.1.179, 2.3.1.180, 2.3.1.41, 2.3.1.85, 2.3.1.86), encoded by SYNPCCP_0736 or SYNPCCP_1514.
- H(+) + NADH(2-) + trans-Hex-2-enoyl-[acp] <=> Hexanoyl-[acp] + NAD(+) in the intracellular. Hexanoyl-[acyl-carrier protein]:malonyl-CoA C-acyltransferase(decarboxylating, oxoacyl- and enoyl-reducing) (EC 1.3.1.9, 2.3.1.86), encoded by SYNPCCP_0460.
- H(+) + NADH(2-) + trans-Tetradec-2-enoyl-[acp] <=> myristoyl-[acyl-carrier protein] + NAD(+) in the intracellular. Tetradecanoyl-[acyl-carrier protein]:malonyl-CoA C-acyltransferase(decarboxylating, oxoacyl- and enoyl-reducing) (EC 1.3.1.9, 2.3.1.86), encoded by SYNPCCP_0460.
- H(+) + NADH(2-) + trans-Oct-2-enoyl-[acp] <=> NAD(+) + octanoyl-[acyl-carrier protein] in the intracellular. Octanoyl-[acyl-carrier protein]:malonyl-CoA C-acyltransferase(decarboxylating, oxoacyl- and enoyl-reducing) (EC 1.3.1.9, 2.3.1.86), encoded by SYNPCCP_0460.
- H(+) + NADH(2-) + But-2-enoyl-[acyl-carrier protein] <=> Butyryl-[acp] + NAD(+) in the intracellular. Butyryl-[acyl-carrier protein]:malonyl-CoA C-acyltransferase(decarboxylating, oxoacyl- and enoyl-reducing) (EC 1.3.1.9, 2.3.1.86), encoded by SYNPCCP_0460.
- CO(2) + 3-Oxohexanoyl-[acp] + holo-[acyl-carrier protein] <=> carboxyacetyl-[acyl-carrier protein] + Butyryl-[acp] in the intracellular. butyryl-[acyl-carrier protein]:malonyl-[acyl-carrier-protein] C-acyltransferase (decarboxylating) (EC 2.3.1.179, 2.3.1.180, 2.3.1.41, 2.3.1.85, 2.3.1.86), encoded by SYNPCCP_0736 or SYNPCCP_1514.
- H(+) + But-2-enoyl-[acyl-carrier protein] + NADPH <=> Butyryl-[acp] + NADP(+) in the intracellular. Butyryl-[acyl-carrier protein]:malonyl-CoA C-acyltransferase(decarboxylating, oxoacyl- and enoyl-reducing and thioester-hydrolysing) (EC 1.3.1.10), encoded by SYNPCCP_0460.
- CO(2) + 3-Oxodecanoyl-[acp] + holo-[acyl-carrier protein] <=> carboxyacetyl-[acyl-carrier protein] + octanoyl-[acyl-carrier protein] in the intracellular. Octanoyl-[acyl-carrier protein]:malonyl-[acyl-carrier-protein] C-acyltransferase (decarboxylating) (EC 2.3.1.179, 2.3.1.180, 2.3.1.41, 2.3.1.85, 2.3.1.86), encoded by SYNPCCP_0736 or SYNPCCP_1514.
- CoA + carboxyacetyl-[acyl-carrier protein] <=> malonyl-CoA(5-) + holo-[acyl-carrier protein] in the intracellular. Malonyl-CoA:[acyl-carrier-protein] S-malonyltransferase (EC 2.3.1.0, 2.3.1.39, 2.3.1.85, 2.3.1.86), encoded by SYNPCCP_0693.
- H(+) + malonyl-CoA(5-) + ADP + phosphate <=> acetyl-CoA(4-) + ATP + bicarbonate in the intracellular. Acetyl-CoA:carbon-dioxide ligase (ADP-forming) (EC 6.4.1.2), encoded by SYNPCCP_2126 or SYNPCCP_2286 or SYNPCCP_2333 or SYNPCCP_3046.
- diphosphate(3-) + AMP + palmitoyl-CoA <=> palmitate + CoA + ATP in the intracellular. Palmitate:CoA ligase (AMP-forming) (EC 6.2.1.12, 6.2.1.3), encoded by SYNPCCP_0448 or MetaCyc_GJOT_454_MONOMER.

Genes: SYNPCCP_0460, SYNPCCP_1330, SYNPCCP_0736, SYNPCCP_1514, SYNPCCP_1039, SYNPCCP_2136, SYNPCCP_1441, SYNPCCP_0693, SYNPCCP_0448, MetaCyc_GJOT_454_MONOMER, SYNPCCP_2126, SYNPCCP_2286, SYNPCCP_2333, SYNPCCP_3046, SYNPCCP_2536